De Novo Triacylglycerol Biosynthesis TG(22:0/17:0/a-17:0) (SMP0106140, PW107181)

Organism: Rattus norvegicus
Category: Metabolic

Description
A triglyceride (TG, triacylglycerol, TAG, or triacylglyceride) is an ester derived from glycerol and three fatty acids. Triglycerides are the main constituents of body fat in humans and other animals, as well as vegetable fat. They are also present in the blood to enable the bidirectional transference of adipose fat and blood glucose from the liver, and are a major component of human skin oils (Wikipedia). De novo biosynthesis of triglycerides is also known as the phosphatidic acid pathway, and it is mainly associated with the liver and adipose tissue. All membrane-localized enzymes are coloured dark green in the image. First, dihydroxyacetone phosphate (or glycerone phosphate) from glycolysis is used by the cytosolic enzyme glycerol-3-phosphate dehydrogenase [NAD(+)] to synthesize sn-glycerol 3-phosphate. Second, the mitochondrial outer membrane enzyme glycerol-3-phosphate acyltransferase esterifies an acyl-group to the sn-1 position of sn-glycerol 3-phosphate to form 1-acyl-sn-glycerol 3-phosphate (lysophosphatidic acid or LPA). The next three steps are localized to the endoplasmic reticulum membrane. The enzyme 1-acyl-sn-glycerol-3-phosphate acyltransferase converts LPA into phosphatidic acid (1,2-diacyl-sn-glycerol 3-phosphate) by esterifying an acyl-group to the sn-2 position of the glycerol backbone. Next, magnesium-dependent phosphatidate phosphatase catalyzes the conversion of phosphatidic acid into diacylglycerol. Last, the enzyme diacylglycerol O-acyltransferase synthesizes triacylglycerol from diacylglycerol and a fatty acyl-CoA.

Proteins
Glycerol-3-phosphate dehydrogenase [NAD(+)] (Gpd1l, D3ZAP9); Glycerol-3-phosphate acyltransferase 2, mitochondrial (Gpat2, D3ZI76); 1-acylglycerol-3-phosphate O-acyltransferase 1; Lipin 2; Diacylglycerol O-acyltransferase 1 (Dgat1, Q9ERM3)

Metabolites
Anteisoheptadecanoyl-CoA; Coenzyme A; DG(22:0/17:0/0:0); Dihydroxyacetone phosphate; Docosanoyl-CoA; Glycerol 3-phosphate; Heptadecanoyl-CoA; Hydrogen Ion; LPA(22:0/0:0); NAD; NADH; PA(22:0/17:0); Phosphate; TG(22:0/17:0/a-17:0); Water

Reactions and transport
1. NADH + Dihydroxyacetone phosphate + Hydrogen Ion => NAD + Glycerol 3-phosphate; enzyme: Glycerol-3-phosphate dehydrogenase [NAD(+)], cytoplasmic (Gpd1l)
2. Docosanoyl-CoA + Glycerol 3-phosphate => Coenzyme A + LPA(22:0/0:0); enzyme: Glycerol-3-phosphate acyltransferase 2, mitochondrial (Gpat2)
3. Transport: LPA(22:0/0:0) [Mitochondrial Outer Membrane] => LPA(22:0/0:0) [Endoplasmic Reticulum Membrane]
4. Heptadecanoyl-CoA + LPA(22:0/0:0) => Coenzyme A + PA(22:0/17:0); enzyme: 1-acylglycerol-3-phosphate O-acyltransferase 1
5. Water + PA(22:0/17:0) => Phosphate + DG(22:0/17:0/0:0); enzyme: Lipin 2
6. Anteisoheptadecanoyl-CoA + DG(22:0/17:0/0:0) => Coenzyme A + TG(22:0/17:0/a-17:0); enzyme: Diacylglycerol O-acyltransferase (Dgat1)

Linked pathways
Glycolysis via Dihydroxyacetone phosphate